A KEGG organism pathway
Organism: Streptomyces nodosus (Prokaryotes > Bacteria > Actinomycetota > Streptomyces)
Genes are placed on KEGG's reference pathway by orthology. The organism may not use every step.
Only part of this genome's gene assignments is listed here.

[Reaction sequence 1]
Step 1: ADP => dADP. dADP + Thioredoxin disulfide + H2O <=> Thioredoxin + ADP (R02017, EC 1.17.4.1). Catalysed by ribonucleoside-diphosphate reductase alpha chain: CP978_22480, CP978_25065; ribonucleoside-diphosphate reductase beta chain: CP978_22475.
Step 2: dADP <=> dATP. ATP + dADP <=> ADP + dATP (R01137, EC 2.7.4.6). Catalysed by nucleoside-diphosphate kinase: CP978_12240.
Step 3: New starting compound: GDP => dGDP. dGDP + Thioredoxin disulfide + H2O <=> GDP + Thioredoxin (R02019, EC 1.17.4.1). Catalysed by ribonucleoside-diphosphate reductase alpha chain: CP978_22480, CP978_25065; ribonucleoside-diphosphate reductase beta chain: CP978_22475.
Step 4: dGDP <=> dGTP. ATP + dGDP <=> ADP + dGTP (R01857, EC 2.7.4.6). Catalysed by nucleoside-diphosphate kinase: CP978_12240.
Step 5: New starting compound: CDP => dCDP. dCDP + Thioredoxin disulfide + H2O <=> Thioredoxin + CDP (R02024, EC 1.17.4.1). Catalysed by ribonucleoside-diphosphate reductase alpha chain: CP978_22480, CP978_25065; ribonucleoside-diphosphate reductase beta chain: CP978_22475.
Step 6: dCDP <=> dCTP. ATP + dCDP <=> ADP + dCTP (R02326, EC 2.7.4.6). Catalysed by nucleoside-diphosphate kinase: CP978_12240.
Step 7: New starting compound: UDP <=> dUDP. dUDP + Thioredoxin disulfide + H2O <=> Thioredoxin + UDP (R02018, EC 1.17.4.1). Catalysed by ribonucleoside-diphosphate reductase alpha chain: CP978_22480, CP978_25065; ribonucleoside-diphosphate reductase beta chain: CP978_22475.
Step 8: dUDP <=> dUTP. ATP + dUDP <=> ADP + dUTP (R02331, EC 2.7.4.6). Catalysed by nucleoside-diphosphate kinase: CP978_12240.

[Reaction sequence 2]
Step 1: UDP <=> dUDP. Reaction R02018 (CP978_22480, CP978_25065, CP978_22475), as in step 7 of reaction sequence 1.
Step 2: dUDP <=> dUTP. Reaction R02331 (CP978_12240), as in step 8 of reaction sequence 1.
Step 3: dUTP => dUMP. dUTP + H2O <=> dUMP + Diphosphate (R02100, EC 3.6.1.23). Catalysed by dUTP diphosphatase: CP978_25340.
Step 4: dUMP => dTMP. 5,10-Methylenetetrahydrofolate + dUMP + NADPH + H+ <=> Tetrahydrofolate + dTMP + NADP+ (R06613, EC 2.1.1.148). Catalysed by thymidylate synthase (FAD): CP978_24730.
Step 5: dTMP => dTDP. ATP + dTMP <=> ADP + dTDP (R02094, EC 2.7.4.9). Catalysed by dTMP kinase: CP978_18715.
Step 6: dTDP <=> dTTP. ATP + dTDP <=> ADP + dTTP (R02093, EC 2.7.4.6). Catalysed by nucleoside-diphosphate kinase: CP978_12240.

[Reaction sequence 3]
Step 1: IMP => Xanthosine 5'-phosphate. IMP + NAD+ + H2O <=> Xanthosine 5'-phosphate + NADH + H+ (R01130, EC 1.1.1.205). Catalysed by IMP dehydrogenase: guaB (CP978_20410), CP978_20415.
Step 2: Xanthosine 5'-phosphate => GMP. ATP + Xanthosine 5'-phosphate + Ammonia <=> AMP + Diphosphate + GMP (R01230, EC 6.3.5.2). Catalysed by GMP synthase (glutamine-hydrolysing): CP978_20480. Alternatively: ATP + Xanthosine 5'-phosphate + L-Glutamine + H2O <=> AMP + Diphosphate + GMP + L-Glutamate (R01231, EC 6.3.5.2). Catalysed by GMP synthase (glutamine-hydrolysing): CP978_20480.
Step 3: GMP <=> GDP. ATP + GMP <=> ADP + GDP (R00332, EC 2.7.4.8). Catalysed by guanylate kinase: CP978_06925.
Step 4: GDP <=> GTP. ATP + GDP <=> ADP + GTP (R00330, EC 2.7.4.6). Catalysed by nucleoside-diphosphate kinase: CP978_12240.

[Reaction sequence 4]
Step 1: UMP <=> UDP. ATP + UMP <=> ADP + UDP (R00158, EC 2.7.4.22). Catalysed by uridylate kinase: CP978_24220.
Step 2: UDP <=> UTP. ATP + UDP <=> ADP + UTP (R00156, EC 2.7.4.6). Catalysed by nucleoside-diphosphate kinase: CP978_12240.
Step 3: UTP => CTP. ATP + UTP + Ammonia <=> ADP + Orthophosphate + CTP (R00571, EC 6.3.4.2). Catalysed by CTP synthase: CP978_08400. Alternatively: ATP + UTP + L-Glutamine + H2O <=> ADP + Orthophosphate + CTP + L-Glutamate (R00573, EC 6.3.4.2). Catalysed by CTP synthase: CP978_08400.
Step 4: CTP <=> CDP. ATP + CDP <=> ADP + CTP (R00570, EC 2.7.4.6). Catalysed by nucleoside-diphosphate kinase: CP978_12240.

[Reaction sequence 5]
Step 1: IMP => N6-(1,2-Dicarboxyethyl)-AMP. GTP + IMP + L-Aspartate <=> GDP + Orthophosphate + N6-(1,2-Dicarboxyethyl)-AMP (R01135, EC 6.3.4.4). Catalysed by adenylosuccinate synthase: CP978_18375.
Step 2: N6-(1,2-Dicarboxyethyl)-AMP => AMP. N6-(1,2-Dicarboxyethyl)-AMP <=> Fumarate + AMP (R01083, EC 4.3.2.2). Catalysed by adenylosuccinate lyase: CP978_05975.
Step 3: AMP <=> ADP. ATP + AMP <=> 2 ADP (R00127, EC 2.7.4.3). Catalysed by adenylate kinase: CP978_20190.
Step 4: ADP <=> ATP. ATP + NDP <=> ADP + Nucleoside triphosphate (R00331, EC 2.7.4.6). Catalysed by nucleoside-diphosphate kinase: CP978_12240.

[Reaction sequence 6 (genes listed for only part of it)]
Step 1: AMP => IMP. Reaction R00181.
Step 2: IMP => Inosine. IMP + H2O <=> Inosine + Orthophosphate (R01126, EC 3.1.3.5). Catalysed by 5'-nucleotidase: CP978_15885, CP978_16275; 5'-nucleotidase: CP978_13180.
Step 3: From the substrate of step 1: AMP => Adenosine. AMP + H2O <=> Adenosine + Orthophosphate (R00183, EC 3.1.3.5). Catalysed by 5'-nucleotidase: CP978_15885, CP978_16275; 5'-nucleotidase: CP978_13180.
Step 4: Adenosine => Inosine. Adenosine + H2O <=> Inosine + Ammonia (R01560, EC 3.5.4.4). Catalysed by adenosine deaminase: CP978_19865, CP978_21015, CP978_32195; purine-nucleoside/S-methyl-5'-thioadenosine phosphorylase / adenosine deaminase: pgeF (CP978_10055).
Step 5: Inosine <=> Hypoxanthine. Inosine + Orthophosphate <=> Hypoxanthine + alpha-D-Ribose 1-phosphate (R01863, EC 2.4.2.1). Catalysed by purine-nucleoside phosphorylase: CP978_21165; purine-nucleoside/S-methyl-5'-thioadenosine phosphorylase / adenosine deaminase: pgeF.
Step 6: Hypoxanthine => Xanthine. Reaction R01768 or R01769.
Step 7: Xanthine => Urate. Reaction R02103 or R02107.

[Reaction sequence 7 (genes listed for only part of it)]
Step 1: GMP => Guanosine. GMP + H2O <=> Guanosine + Orthophosphate (R01227, EC 3.1.3.5). Catalysed by 5'-nucleotidase: CP978_15885, CP978_16275; 5'-nucleotidase: CP978_13180.
Step 2: Guanosine <=> Guanine. Guanosine + Orthophosphate <=> Guanine + alpha-D-Ribose 1-phosphate (R02147, EC 2.4.2.1). Catalysed by purine-nucleoside phosphorylase: CP978_21165; purine-nucleoside/S-methyl-5'-thioadenosine phosphorylase / adenosine deaminase: pgeF.
Step 3: Guanine => Xanthine. Reaction R01676.
Step 4: Xanthine => Urate. Reaction R02103 or R02107.

[Further reactions]
Adenine <=> AMP. AMP + Diphosphate <=> Adenine + 5-Phospho-alpha-D-ribose 1-diphosphate (R00190, EC 2.4.2.7). Catalysed by adenine phosphoribosyltransferase: CP978_07090, CP978_31430.
Adenine => Hypoxanthine. Adenine + H2O <=> Hypoxanthine + Ammonia (R01244, EC 3.5.4.2). Catalysed by adenine deaminase: CP978_11895.
Hypoxanthine => IMP. IMP + Diphosphate <=> Hypoxanthine + 5-Phospho-alpha-D-ribose 1-diphosphate (R01132, EC 2.4.2.8). Catalysed by hypoxanthine phosphoribosyltransferase: hpt (CP978_18880).
GMP => IMP. IMP + Ammonia + NADP+ <=> GMP + NADPH + H+ (R01134, EC 1.7.1.7). Catalysed by GMP reductase: CP978_06860.
dGTP => Deoxyguanosine. dGTP + H2O <=> Deoxyguanosine + Triphosphate (R01856, EC 3.1.5.1). Catalysed by dGTPase: CP978_11630.
dGMP => Deoxyguanosine. dGMP + H2O <=> Deoxyguanosine + Orthophosphate (R01968, EC 3.1.3.5). Catalysed by 5'-nucleotidase: CP978_15885, CP978_16275; 5'-nucleotidase: CP978_13180.
Deoxyguanosine <=> Guanine. Deoxyguanosine + Orthophosphate <=> Guanine + 2-Deoxy-D-ribose 1-phosphate (R01969, EC 2.4.2.1). Catalysed by purine-nucleoside phosphorylase: CP978_21165.
Guanine => GMP. GMP + Diphosphate <=> Guanine + 5-Phospho-alpha-D-ribose 1-diphosphate (R01229, EC 2.4.2.8). Catalysed by hypoxanthine phosphoribosyltransferase: hpt.
dGMP <=> dGDP. ATP + dGMP <=> ADP + dGDP (R02090, EC 2.7.4.8). Catalysed by guanylate kinase: CP978_06925.
Cytosine => Uracil. Cytosine + H2O <=> Uracil + Ammonia (R00974, EC 3.5.4.1). Catalysed by cytosine/creatinine deaminase: CP978_19825.
Uracil => UMP. UMP + Diphosphate <=> Uracil + 5-Phospho-alpha-D-ribose 1-diphosphate (R00966, EC 2.4.2.9). Catalysed by uracil phosphoribosyltransferase: CP978_16795; pyrimidine operon attenuation protein / uracil phosphoribosyltransferase: pyrR (CP978_06970).
UMP => Uridine. UMP + H2O <=> Uridine + Orthophosphate (R00963, EC 3.1.3.5). Catalysed by 5'-nucleotidase: CP978_15885, CP978_16275; 5'-nucleotidase: CP978_13180.
Uridine => UMP. ATP + Uridine <=> ADP + UMP (R00964, EC 2.7.1.48). Catalysed by uridine kinase: CP978_21055.
Uridine => UMP. GTP + Uridine <=> GDP + UMP (R00968, EC 2.7.1.48). Catalysed by uridine kinase: CP978_21055.
CMP => Cytidine. CMP + H2O <=> Cytidine + Orthophosphate (R00511, EC 3.1.3.5). Catalysed by 5'-nucleotidase: CP978_15885, CP978_16275; 5'-nucleotidase: CP978_13180.
Cytidine => CMP. ATP + Cytidine <=> ADP + CMP (R00513, EC 2.7.1.48). Catalysed by uridine kinase: CP978_21055.
CMP <=> CDP. ATP + CMP <=> ADP + CDP (R00512, EC 2.7.4.25). Catalysed by CMP/dCMP kinase: CP978_08335.
Cytidine => CMP. GTP + Cytidine <=> GDP + CMP (R00517, EC 2.7.1.48). Catalysed by uridine kinase: CP978_21055.
Cytidine => Uridine. Cytidine + H2O <=> Uridine + Ammonia (R01878, EC 3.5.4.5). Catalysed by cytidine deaminase: CP978_20965.
dUMP => dUDP. ATP + dUMP <=> ADP + dUDP (R02098, EC 2.7.4.9). Catalysed by dTMP kinase: CP978_18715.
dUMP => Deoxyuridine. dUMP + H2O <=> Deoxyuridine + Orthophosphate (R02102, EC 3.1.3.5). Catalysed by 5'-nucleotidase: CP978_15885, CP978_16275; 5'-nucleotidase: CP978_13180.
Deoxyuridine => dUMP. ATP + Deoxyuridine <=> ADP + dUMP (R02099, EC 2.7.1.21). Catalysed by thymidine kinase: CP978_25270.
dCMP => Deoxycytidine. dCMP + H2O <=> Deoxycytidine + Orthophosphate (R01664, EC 3.1.3.5). Catalysed by 5'-nucleotidase: CP978_15885, CP978_16275; 5'-nucleotidase: CP978_13180.
dCMP <=> dCDP. ATP + dCMP <=> ADP + dCDP (R01665, EC 2.7.4.25). Catalysed by CMP/dCMP kinase: CP978_08335.
Deoxycytidine => Deoxyuridine. Deoxycytidine + H2O <=> Deoxyuridine + Ammonia (R02485, EC 3.5.4.5). Catalysed by cytidine deaminase: CP978_20965.
dCTP => dUTP. dCTP + H2O <=> dUTP + Ammonia (R02325, EC 3.5.4.13). Catalysed by dCTP deaminase: CP978_18135.
dTMP => Thymidine. dTMP + H2O <=> Thymidine + Orthophosphate (R01569, EC 3.1.3.5). Catalysed by 5'-nucleotidase: CP978_15885, CP978_16275; 5'-nucleotidase: CP978_13180.
Thymidine => dTMP. ATP + Thymidine <=> ADP + dTMP (R01567, EC 2.7.1.21). Catalysed by thymidine kinase: CP978_25270.
Thymidine <=> Thymine. Thymidine + Orthophosphate <=> Thymine + 2-Deoxy-D-ribose 1-phosphate (R01570, EC 2.4.2.4). Catalysed by thymidine phosphorylase: CP978_20970.
dTTP => dTMP. dTTP + H2O <=> dTMP + Diphosphate (R11323, EC 3.6.1.-). Catalysed by nucleoside triphosphate pyrophosphatase: CP978_21195.
Adenosine <=> AMP. ATP + Adenosine <=> ADP + AMP (R00185, EC 2.7.1.20). Catalysed by adenosine kinase: CP978_10405.
Adenosine <=> Adenine. Adenosine + Orthophosphate <=> Adenine + alpha-D-Ribose 1-phosphate (R01561, EC 2.4.2.1). Catalysed by purine-nucleoside phosphorylase: CP978_21165; purine-nucleoside/S-methyl-5'-thioadenosine phosphorylase / adenosine deaminase: pgeF.
Xanthine => Xanthosine 5'-phosphate. Xanthosine 5'-phosphate + Diphosphate <=> Xanthine + 5-Phospho-alpha-D-ribose 1-diphosphate (R02142, EC 2.4.2.8). Catalysed by hypoxanthine phosphoribosyltransferase: hpt.
Xanthosine 5'-phosphate => Xanthosine. Xanthosine 5'-phosphate + H2O <=> Xanthosine + Orthophosphate (R02719, EC 3.1.3.5). Catalysed by 5'-nucleotidase: CP978_15885, CP978_16275; 5'-nucleotidase: CP978_13180.
Xanthosine <=> Xanthine. Xanthosine + Orthophosphate <=> Xanthine + alpha-D-Ribose 1-phosphate (R02297, EC 2.4.2.1). Catalysed by purine-nucleoside phosphorylase: CP978_21165.
UTP => UMP. UTP + H2O <=> UMP + Diphosphate (R00662, EC 3.6.1.-). Catalysed by nucleoside triphosphate pyrophosphatase: CP978_21195.
CTP => CMP. CTP + H2O <=> CMP + Diphosphate (R00515, EC 3.6.1.-). Catalysed by nucleoside triphosphate pyrophosphatase: CP978_21195.
XTP => Xanthosine 5'-phosphate. XTP + H2O <=> Xanthosine 5'-phosphate + Diphosphate (R02720, EC 3.6.1.66). Catalysed by XTP/dITP diphosphohydrolase: rdgB (CP978_13385).
dIDP <=> dITP. ATP + dIDP <=> ADP + dITP (R03530, EC 2.7.4.6). Catalysed by nucleoside-diphosphate kinase: CP978_12240.
dITP => 2'-Deoxyinosine 5'-phosphate. dITP + H2O <=> 2'-Deoxyinosine 5'-phosphate + Diphosphate (R03531, EC 3.6.1.66). Catalysed by XTP/dITP diphosphohydrolase: rdgB.
2'-Deoxyinosine 5'-phosphate => Deoxyinosine. 2'-Deoxyinosine 5'-phosphate + H2O <=> Deoxyinosine + Orthophosphate (R12958, EC 3.1.3.5). Catalysed by 5'-nucleotidase: CP978_15885, CP978_16275; 5'-nucleotidase: CP978_13180.
Deoxyinosine <=> Hypoxanthine. Deoxyinosine + Orthophosphate <=> Hypoxanthine + 2-Deoxy-D-ribose 1-phosphate (R02748, EC 2.4.2.1). Catalysed by purine-nucleoside phosphorylase: CP978_21165.
IDP <=> ITP. ATP + IDP <=> ADP + ITP (R00722, EC 2.7.4.6). Catalysed by nucleoside-diphosphate kinase: CP978_12240.
dAMP <=> dADP. ATP + dAMP <=> ADP + dADP (R01547, EC 2.7.4.3). Catalysed by adenylate kinase: CP978_20190.
dAMP => Deoxyadenosine. dAMP + H2O <=> Deoxyadenosine + Orthophosphate (R02088, EC 3.1.3.5). Catalysed by 5'-nucleotidase: CP978_15885, CP978_16275; 5'-nucleotidase: CP978_13180.
Deoxyadenosine => Deoxyinosine. Deoxyadenosine + H2O <=> Deoxyinosine + Ammonia (R02556, EC 3.5.4.4). Catalysed by adenosine deaminase: CP978_19865, CP978_21015, CP978_32195.
Deoxyadenosine <=> Adenine. Deoxyadenosine + Orthophosphate <=> Adenine + 2-Deoxy-D-ribose 1-phosphate (R02557, EC 2.4.2.1). Catalysed by purine-nucleoside phosphorylase: CP978_21165.

The pathway described above: Nucleotide metabolism - Streptomyces nodosus
KEGG pathway snq01232
Class: Pathway map

[Modules complete in this genome]
Adenine ribonucleotide biosynthesis, IMP => ADP,ATP (M00049)
Guanine ribonucleotide biosynthesis, IMP => GDP,GTP (M00050)
Pyrimidine ribonucleotide biosynthesis, UMP => UDP/UTP,CDP/CTP (M00052)
Deoxyribonucleotide biosynthesis, ADP/GDP/CDP/UDP => dATP/dGTP/dCTP/dUTP (M00053)
Pyrimidine deoxyribonucleotide biosynthesis, UDP => dTTP (M00938)
